Vitamin B6 metabolism in Bifidobacteriaceae bacterium NR016
Subsystem of 2026093.4 (emmamglass/Gardnerella_Pangenome), a genome-scale metabolic model of Bifidobacteriaceae bacterium NR016. It holds 4 reactions and 4 genes.
The model file names no subsystems; reactions are grouped by the subsystem or pathway that their identifiers have in BiGG, VMH, KEGG or MetaCyc, so a group may be only a fragment of its pathway.
The model names genes by KEGG entries, such as gva:HMPREF0424_1060. These are probably homologs, not this organism's own genes.

- Pyridoxal phosphate + L-Glutamate -> L-Glutamine + Glyceraldehyde3-phosphate + D-Ribulose5-phosphate in the cytosol. R07456, encoded by gva:HMPREF0424_1060 or gva:HMPREF0424_1059.
- Pyridoxol + NADP <-> Pyridoxal + NADPH + H+ in the cytosol. PYRIDOXINE-4-DEHYDROGENASE-RXN (EC 1.1.1.65), encoded by gva:HMPREF0424_0214.
- 4-(Phosphonooxy)-threonine + H2O -> 4-Hydroxy-L-threonine + Phosphate in the cytosol. O-Phospho-4-hydroxy-L-threonine phospho-lyase (adding water) (EC 4.2.3.1), encoded by gva:HMPREF0424_1019.
- Pyridoxal phosphate + H2O -> Pyridoxal + Phosphate in the cytosol. pyridoxal-5'-phosphate phosphohydrolase (EC 3.1.3.74), no gene assigned.

Genes: gva:HMPREF0424_1060, gva:HMPREF0424_1059, gva:HMPREF0424_0214, gva:HMPREF0424_1019